One subsystem of 1382925.3 (emmamglass/reconstructor), a genome-scale metabolic model of Helicobacter pylori oki673: 3 reactions and 1 gene.
The model file names no subsystems; reactions are grouped by the subsystem or pathway that their identifiers have in BiGG, VMH, KEGG or MetaCyc, so a group may be only a fragment of its pathway.
Gene identifiers with a prefix, such as hya:HY04AAS1_1631, appear to be sequence matches in KEGG and can belong to other species.

1. 2-phenyl-1,3-propanediol monocarbamate:NAD+ oxidoreductase, EC 1.1.1.1
   2-Phenyl-1,3-propanediol monocarbamate + NAD <=> 3-Carbamoyl-2-phenylpropionaldehyde + NADH + H+  (cytosol)
   Genes: hya:HY04AAS1_1631

2. 4-hydroxy-5-phenyltetrahydro-1,3-oxazin-2-one:NAD+ oxidoreductase, EC 1.1.1.1
   4-Hydroxy-5-phenyltetrahydro-1,3-oxazin-2-one + NAD => 5-Phenyl-1,3-oxazinane-2,4-dione + NADH + H+  (cytosol)
   Genes: hya:HY04AAS1_1631

3. alcophosphamide:NAD+ oxidoreductase, EC 1.1.1.1
   Aldophosphamide + NADH + H+ <=> Alcophosphamide + NAD  (cytosol)
   Genes: hya:HY04AAS1_1631

Subsystem: Drug metabolism - cytochrome P450